A KEGG organism pathway
Organism: Klebsiella pneumoniae 34618 (Prokaryotes > Bacteria > Enterobacteria > Klebsiella) (part 1 of 3)
Derived from the reference map by orthology, which does not show that the pathway is active here.

Reaction sequence 1:
1. beta-D-Glucose 6-phosphate <=> D-Glucono-1,5-lactone 6-phosphate. beta-D-Glucose 6-phosphate + NADP+ <=> D-Glucono-1,5-lactone 6-phosphate + NADPH + H+ (R02736, EC 1.1.1.363, 1.1.1.49). Catalysed by glucose-6-phosphate 1-dehydrogenase: LI86_09425. Alternatively: beta-D-Glucose 6-phosphate + NAD+ <=> D-Glucono-1,5-lactone 6-phosphate + NADH + H+ (R10907, EC 1.1.1.363). Catalysed by glucose-6-phosphate 1-dehydrogenase: LI86_09425.
2. D-Glucono-1,5-lactone 6-phosphate <=> 6-Phospho-D-gluconate. D-Glucono-1,5-lactone 6-phosphate + H2O <=> 6-Phospho-D-gluconate (R02035, EC 3.1.1.31). Catalysed by 6-phosphogluconolactonase: LI86_18200, LI86_23940.
3. 6-Phospho-D-gluconate <=> D-Ribulose 5-phosphate. 6-Phospho-D-gluconate + NADP+ <=> D-Ribulose 5-phosphate + CO2 + NADPH + H+ (R01528, EC 1.1.1.44). Catalysed by 6-phosphogluconate dehydrogenase: LI86_08590. Alternatively: 6-Phospho-D-gluconate + NAD+ <=> D-Ribulose 5-phosphate + CO2 + NADH + H+ (R10221, EC 1.1.1.343). Catalysed by 6-phosphogluconate dehydrogenase: LI86_08590.
4. D-Ribulose 5-phosphate <=> D-Xylulose 5-phosphate (R01529, EC 5.1.3.1). Catalysed by ribulose-phosphate 3-epimerase: LI86_01840.
5. From the product of step 3: D-Ribulose 5-phosphate <=> D-Ribose 5-phosphate. D-Ribose 5-phosphate <=> D-Ribulose 5-phosphate (R01056, EC 5.3.1.6). Catalysed by ribose 5-phosphate isomerase A: LI86_04355.
6. D-Ribose 5-phosphate + D-Xylulose 5-phosphate <=> Sedoheptulose 7-phosphate + D-Glyceraldehyde 3-phosphate. Sedoheptulose 7-phosphate + D-Glyceraldehyde 3-phosphate <=> D-Ribose 5-phosphate + D-Xylulose 5-phosphate (R01641, EC 2.2.1.1). Catalysed by transketolase: LI86_04310, LI86_07040, LI86_17940, LI86_17945, LI86_19105, LI86_19110.
7. Sedoheptulose 7-phosphate + D-Glyceraldehyde 3-phosphate <=> D-Erythrose 4-phosphate + D-Fructose 6-phosphate (R08575, EC 2.2.1.2). Catalysed by transaldolase: LI86_07045, LI86_22735.
8. D-Erythrose 4-phosphate + D-Xylulose 5-phosphate <=> D-Fructose 6-phosphate + D-Glyceraldehyde 3-phosphate. D-Fructose 6-phosphate + D-Glyceraldehyde 3-phosphate <=> D-Erythrose 4-phosphate + D-Xylulose 5-phosphate (R01067, EC 2.2.1.1). Catalysed by transketolase: LI86_04310, LI86_07040, LI86_17940, LI86_17945, LI86_19105, LI86_19110.
9. D-Fructose 6-phosphate <=> alpha-D-Glucose 6-phosphate. alpha-D-Glucose 6-phosphate <=> D-Fructose 6-phosphate (R13199, EC 5.3.1.9). Catalysed by glucose-6-phosphate isomerase: pgi (LI86_25190).
10. alpha-D-Glucose 6-phosphate <=> beta-D-Glucose 6-phosphate (R02739, EC 5.1.3.15, 5.3.1.9). Catalysed by glucose-6-phosphate 1-epimerase: LI86_16090; glucose-6-phosphate isomerase: pgi.

Reaction sequence 2:
1. Phenylacetic acid <=> Phenylacetyl-CoA. ATP + Phenylacetic acid + CoA <=> AMP + Diphosphate + Phenylacetyl-CoA (R02539, EC 6.2.1.30). Catalysed by phenylacetate-CoA ligase: LI86_14230.
2. Phenylacetyl-CoA <=> 2-(1,2-Epoxy-1,2-dihydrophenyl)acetyl-CoA. Phenylacetyl-CoA + Oxygen + NADPH + H+ <=> 2-(1,2-Epoxy-1,2-dihydrophenyl)acetyl-CoA + H2O + NADP+ (R09838, EC 1.14.13.149). Catalysed by ring-1,2-phenylacetyl-CoA epoxidase subunit PaaA: paaA (LI86_14280); ring-1,2-phenylacetyl-CoA epoxidase subunit PaaB: paaB (LI86_14275); ring-1,2-phenylacetyl-CoA epoxidase subunit PaaC: LI86_14270; ring-1,2-phenylacetyl-CoA epoxidase subunit PaaD: LI86_14265; ring-1,2-phenylacetyl-CoA epoxidase subunit PaaE: LI86_14260.
3. 2-(1,2-Epoxy-1,2-dihydrophenyl)acetyl-CoA <=> 2-Oxepin-2(3H)-ylideneacetyl-CoA (R09837, EC 5.3.3.18). Catalysed by 2-(1,2-epoxy-1,2-dihydrophenyl)acetyl-CoA isomerase: LI86_14250.
4. 2-Oxepin-2(3H)-ylideneacetyl-CoA <=> 3-Oxo-5,6-dehydrosuberyl-CoA semialdehyde. 2-Oxepin-2(3H)-ylideneacetyl-CoA + H2O <=> 3-Oxo-5,6-dehydrosuberyl-CoA semialdehyde (R09836, EC 3.3.2.12). Catalysed by oxepin-CoA hydrolase / 3-oxo-5,6-dehydrosuberyl-CoA semialdehyde dehydrogenase: LI86_14285.
5. 3-Oxo-5,6-dehydrosuberyl-CoA semialdehyde <=> 3-Oxo-5,6-dehydrosuberyl-CoA. 3-Oxo-5,6-dehydrosuberyl-CoA semialdehyde + NADP+ + H2O <=> 3-Oxo-5,6-dehydrosuberyl-CoA + NADPH + H+ (R09820, EC 1.2.1.91). Catalysed by oxepin-CoA hydrolase / 3-oxo-5,6-dehydrosuberyl-CoA semialdehyde dehydrogenase: LI86_14285.
6. 3-Oxo-5,6-dehydrosuberyl-CoA <=> 5-Carboxy-2-pentenoyl-CoA. 3-Oxo-5,6-dehydrosuberyl-CoA + CoA <=> 5-Carboxy-2-pentenoyl-CoA + Acetyl-CoA (R09839, EC 2.3.1.223). Catalysed by 3-oxo-5,6-didehydrosuberyl-CoA/3-oxoadipyl-CoA thiolase: LI86_14235; 2-(1,2-epoxy-1,2-dihydrophenyl)acetyl-CoA isomerase: LI86_14250.
7. 5-Carboxy-2-pentenoyl-CoA <=> (3S)-3-Hydroxyadipyl-CoA. 5-Carboxy-2-pentenoyl-CoA + H2O <=> (3S)-3-Hydroxyadipyl-CoA (R06942, EC 4.2.1.17). Catalysed by enoyl-CoA hydratase: LI86_14255; 3-hydroxyacyl-CoA dehydrogenase / enoyl-CoA hydratase / 3-hydroxybutyryl-CoA epimerase: fadJ (LI86_07450); 3-hydroxyacyl-CoA dehydrogenase / enoyl-CoA hydratase / 3-hydroxybutyryl-CoA epimerase / enoyl-CoA isomerase: fadB (LI86_25560).
8. (3S)-3-Hydroxyadipyl-CoA <=> 3-Oxoadipyl-CoA. (3S)-3-Hydroxyadipyl-CoA + NAD+ <=> 3-Oxoadipyl-CoA + NADH + H+ (R06941, EC 1.1.1.157, 1.1.1.35). Catalysed by 3-hydroxybutyryl-CoA dehydrogenase: LI86_11095, LI86_14245; 3-hydroxyacyl-CoA dehydrogenase / enoyl-CoA hydratase / 3-hydroxybutyryl-CoA epimerase: fadJ; 3-hydroxyacyl-CoA dehydrogenase / enoyl-CoA hydratase / 3-hydroxybutyryl-CoA epimerase / enoyl-CoA isomerase: fadB.
9. 3-Oxoadipyl-CoA <=> Succinyl-CoA. Succinyl-CoA + Acetyl-CoA <=> CoA + 3-Oxoadipyl-CoA (R00829, EC 2.3.1.16, 2.3.1.174). Catalysed by acetyl-CoA acyltransferase: fadI (LI86_07445), fadA (LI86_25565); 3-oxo-5,6-didehydrosuberyl-CoA/3-oxoadipyl-CoA thiolase: LI86_14235; 3-oxoadipyl-CoA thiolase: LI86_13895.

Reaction sequence 3:
1. Benzoate <=> (1R,6S)-1,6-Dihydroxycyclohexa-2,4-diene-1-carboxylate. Benzoate + NADH + H+ + Oxygen <=> (1R,6S)-1,6-Dihydroxycyclohexa-2,4-diene-1-carboxylate + NAD+ (R05621, EC 1.14.12.10). Catalysed by benzoate/toluate 1,2-dioxygenase subunit alpha: LI86_12035; benzoate/toluate 1,2-dioxygenase subunit beta: LI86_12040; benzoate/toluate 1,2-dioxygenase reductase component: LI86_12045.
2. (1R,6S)-1,6-Dihydroxycyclohexa-2,4-diene-1-carboxylate <=> Catechol. (1R,6S)-1,6-Dihydroxycyclohexa-2,4-diene-1-carboxylate + NAD+ <=> Catechol + NADH + CO2 + H+ (R00813, EC 1.3.1.25). Catalysed by dihydroxycyclohexadiene carboxylate dehydrogenase: benD (LI86_12050).
3. New starting compound: Toluate <=> cis-1,2-Dihydroxy-4-methylcyclohexa-3,5-diene-1-carboxylate. Toluate + Oxygen + NADH + H+ <=> cis-1,2-Dihydroxy-4-methylcyclohexa-3,5-diene-1-carboxylate + NAD+ (R05290, EC 1.14.12.-). Catalysed by benzoate/toluate 1,2-dioxygenase subunit alpha: LI86_12035; benzoate/toluate 1,2-dioxygenase subunit beta: LI86_12040; benzoate/toluate 1,2-dioxygenase reductase component: LI86_12045.
4. cis-1,2-Dihydroxy-4-methylcyclohexa-3,5-diene-1-carboxylate <=> 4-Methylcatechol. cis-1,2-Dihydroxy-4-methylcyclohexa-3,5-diene-1-carboxylate + NAD+ <=> 4-Methylcatechol + CO2 + NADH + H+ (R05292, EC 1.3.1.67). Catalysed by dihydroxycyclohexadiene carboxylate dehydrogenase: benD.
5. New starting compound: o-Toluate <=> 1,2-Dihydroxy-6-methylcyclohexa-3,5-dienecarboxylate. o-Toluate + Oxygen + NADH + H+ <=> 1,2-Dihydroxy-6-methylcyclohexa-3,5-dienecarboxylate + NAD+ (R05428, EC 1.14.12.-). Catalysed by benzoate/toluate 1,2-dioxygenase subunit alpha: LI86_12035; benzoate/toluate 1,2-dioxygenase subunit beta: LI86_12040; benzoate/toluate 1,2-dioxygenase reductase component: LI86_12045.
6. 1,2-Dihydroxy-6-methylcyclohexa-3,5-dienecarboxylate <=> 2,3-Dihydroxytoluene. 1,2-Dihydroxy-6-methylcyclohexa-3,5-dienecarboxylate + NAD+ <=> 2,3-Dihydroxytoluene + NADH + CO2 + H+ (R05314, EC 1.3.1.68). Catalysed by dihydroxycyclohexadiene carboxylate dehydrogenase: benD.
7. New starting compound: m-Methylbenzoate <=> 1,6-Dihydroxy-5-methylcyclohexa-2,4-dienecarboxylate. m-Methylbenzoate + NADH + Oxygen + H+ <=> 1,6-Dihydroxy-5-methylcyclohexa-2,4-dienecarboxylate + NAD+ (R05665, EC 1.14.12.-). Catalysed by benzoate/toluate 1,2-dioxygenase subunit alpha: LI86_12035; benzoate/toluate 1,2-dioxygenase subunit beta: LI86_12040; benzoate/toluate 1,2-dioxygenase reductase component: LI86_12045.
8. 1,6-Dihydroxy-5-methylcyclohexa-2,4-dienecarboxylate <=> 2,3-Dihydroxytoluene. 1,6-Dihydroxy-5-methylcyclohexa-2,4-dienecarboxylate + NAD+ <=> 2,3-Dihydroxytoluene + CO2 + NADH + H+ (R05309, EC 1.3.1.-). Catalysed by dihydroxycyclohexadiene carboxylate dehydrogenase: benD.

Reaction sequence 4 (genes listed for only part of it):
1. trans-Cinnamate <=> cis-3-(3-Carboxyethenyl)-3,5-cyclohexadiene-1,2-diol. trans-Cinnamate + Oxygen + NADH + H+ <=> cis-3-(3-Carboxyethenyl)-3,5-cyclohexadiene-1,2-diol + NAD+ (R06783, EC 1.14.12.19). Catalysed by 3-phenylpropionate/trans-cinnamate dioxygenase ferredoxin reductase component: LI86_04260.
2. cis-3-(3-Carboxyethenyl)-3,5-cyclohexadiene-1,2-diol <=> trans-2,3-Dihydroxycinnamate. Reaction R06785. No gene is listed for this step.
3. From the substrate of step 1: trans-Cinnamate => trans-3-Hydroxycinnamate. Reaction R06781. No gene is listed for this step.
4. trans-3-Hydroxycinnamate <=> trans-2,3-Dihydroxycinnamate. trans-3-Hydroxycinnamate + Oxygen + NADH + H+ <=> trans-2,3-Dihydroxycinnamate + H2O + NAD+ (R06787, EC 1.14.13.127). Catalysed by 3-(3-hydroxy-phenyl)propionate hydroxylase: mhpA (LI86_10770).
5. trans-2,3-Dihydroxycinnamate <=> 2-Hydroxy-6-ketononatrienedioate. trans-2,3-Dihydroxycinnamate + Oxygen <=> 2-Hydroxy-6-ketononatrienedioate (R06788, EC 1.13.11.16). Catalysed by 2,3-dihydroxyphenylpropionate 1,2-dioxygenase: mhpB (LI86_10775).
6. 2-Hydroxy-6-ketononatrienedioate <=> 2-Hydroxy-2,4-pentadienoate. 2-Hydroxy-6-ketononatrienedioate + H2O <=> 2-Hydroxy-2,4-pentadienoate + Fumarate (R06789, EC 3.7.1.14). Catalysed by 2-hydroxy-6-oxonona-2,4-dienedioate hydrolase: LI86_10780.
7. 2-Hydroxy-2,4-pentadienoate <=> 4-Hydroxy-2-oxopentanoate. 2-Hydroxy-2,4-pentadienoate + H2O <=> 4-Hydroxy-2-oxopentanoate (R02601, EC 4.2.1.80). Catalysed by 2-keto-4-pentenoate hydratase: LI86_10785.
8. 4-Hydroxy-2-oxopentanoate <=> Acetaldehyde. Acetaldehyde + Pyruvate <=> 4-Hydroxy-2-oxopentanoate (R00750, EC 4.1.3.39). Catalysed by 4-hydroxy 2-oxovalerate aldolase: LI86_10795.
9. Acetaldehyde <=> Acetyl-CoA. Acetaldehyde + CoA + NAD+ <=> Acetyl-CoA + NADH + H+ (R00228, EC 1.2.1.10). Catalysed by aldehyde dehydrogenase: LI86_07090; acetaldehyde dehydrogenase / alcohol dehydrogenase: LI86_10335; acetaldehyde dehydrogenase: LI86_10790.

Reaction sequence 5:
1. L-Lysine <=> Cadaverine. L-Lysine <=> Cadaverine + CO2 (R00462, EC 4.1.1.18). Catalysed by lysine decarboxylase: LI86_19725, LI86_21690.
2. Cadaverine <=> 5-Aminopentanal. Cadaverine + 2-Oxoglutarate <=> 5-Aminopentanal + L-Glutamate (R12214, EC 2.6.1.82). Catalysed by putrescine aminotransferase: LI86_03245.
3. 5-Aminopentanal <=> 5-Aminopentanoate. 5-Aminopentanal + NAD+ + H2O <=> 5-Aminopentanoate + NADH + H+ (R12215, EC 1.2.1.19). Catalysed by aminobutyraldehyde dehydrogenase: LI86_11765.
4. 5-Aminopentanoate <=> 5-Oxopentanoate. 5-Aminopentanoate + 2-Oxoglutarate <=> 5-Oxopentanoate + L-Glutamate (R02274, EC 2.6.1.48). Catalysed by 4-aminobutyrate aminotransferase / (S)-3-amino-2-methylpropionate transaminase / 5-aminovalerate transaminase: LI86_21405.
5. 5-Oxopentanoate <=> Glutarate. 5-Oxopentanoate + NAD+ + H2O <=> Glutarate + NADH + H+ (R02401, EC 1.2.1.20). Catalysed by succinate-semialdehyde dehydrogenase / glutarate-semialdehyde dehydrogenase: gabD (LI86_17015), gabD (LI86_21400), LI86_23250.
6. Glutarate + 2-Oxoglutarate <=> (S)-2-Hydroxyglutarate + Succinate. Glutarate + 2-Oxoglutarate + Oxygen <=> (S)-2-Hydroxyglutarate + Succinate + CO2 (R12216, EC 1.14.11.64). Catalysed by glutarate dioxygenase: LI86_21390.
7. (S)-2-Hydroxyglutarate <=> 2-Oxoglutarate. (S)-2-Hydroxyglutarate + Quinone <=> 2-Oxoglutarate + Hydroquinone (R12217, EC 1.1.5.13). Catalysed by (S)-2-hydroxyglutarate dehydrogenase: LI86_21395.

Reaction sequence 6:
1. 3,4-Dihydroxyphenylacetate <=> 2-Hydroxy-5-carboxymethylmuconate semialdehyde. 3,4-Dihydroxyphenylacetate + Oxygen <=> 2-Hydroxy-5-carboxymethylmuconate semialdehyde (R03303, EC 1.13.11.15). Catalysed by 3,4-dihydroxyphenylacetate 2,3-dioxygenase: LI86_23180.
2. 2-Hydroxy-5-carboxymethylmuconate semialdehyde <=> 5-Carboxymethyl-2-hydroxymuconate. 2-Hydroxy-5-carboxymethylmuconate semialdehyde + NAD+ + H2O <=> 5-Carboxymethyl-2-hydroxymuconate + NADH + H+ (R04418, EC 1.2.1.60). Catalysed by 5-carboxymethyl-2-hydroxymuconic-semialdehyde dehydrogenase: LI86_23175.
3. 5-Carboxymethyl-2-hydroxymuconate <=> 5-Carboxy-2-oxohept-3-enedioate (R04379, EC 5.3.3.10). Catalysed by 5-carboxymethyl-2-hydroxymuconate isomerase: LI86_23185.
4. 5-Carboxy-2-oxohept-3-enedioate <=> 2-Hydroxyhepta-2,4-dienedioate. 5-Carboxy-2-oxohept-3-enedioate <=> 2-Hydroxyhepta-2,4-dienedioate + CO2 (R04380, EC 4.1.1.68). Catalysed by 5-oxopent-3-ene-1,2,5-tricarboxylate decarboxylase / 2-hydroxyhepta-2,4-diene-1,7-dioate isomerase: LI86_23165, LI86_23170.
5. 2-Hydroxyhepta-2,4-dienedioate <=> 2-Oxohept-3-enedioate. 2-Oxohept-3-enedioate <=> 2-Hydroxyhepta-2,4-dienedioate (R04134, EC 5.3.3.-). Catalysed by 5-oxopent-3-ene-1,2,5-tricarboxylate decarboxylase / 2-hydroxyhepta-2,4-diene-1,7-dioate isomerase: LI86_23165, LI86_23170.

Reaction sequence 7:
1. Ascorbate <=> L-Ascorbate 6-phosphate. Protein N(pi)-phospho-L-histidine + Ascorbate <=> Protein histidine + L-Ascorbate 6-phosphate (R07671, EC 2.7.1.194). Catalysed by ascorbate PTS system EIIA or EIIAB component: cmtB (LI86_12725), LI86_20850, LI86_24200, LI86_26305; ascorbate PTS system EIIB component: LI86_12730, LI86_20855, LI86_24205, LI86_26325; ascorbate PTS system EIIC component: LI86_12735, LI86_20860, LI86_24210, LI86_26320.
2. L-Ascorbate 6-phosphate <=> 3-Dehydro-L-gulonate 6-phosphate. L-Ascorbate 6-phosphate + H2O <=> 3-Dehydro-L-gulonate 6-phosphate (R07677, EC 3.1.1.-). Catalysed by L-ascorbate 6-phosphate lactonase: LI86_24215.
3. 3-Dehydro-L-gulonate 6-phosphate <=> L-Xylulose 5-phosphate. 3-Dehydro-L-gulonate 6-phosphate + H+ <=> L-Xylulose 5-phosphate + CO2 (R07125, EC 4.1.1.85). Catalysed by 3-dehydro-L-gulonate-6-phosphate decarboxylase: ulaD (LI86_24195).
4. L-Xylulose 5-phosphate <=> L-Ribulose 5-phosphate. L-Ribulose 5-phosphate <=> L-Xylulose 5-phosphate (R03244, EC 5.1.3.22). Catalysed by L-ribulose-5-phosphate 3-epimerase: LI86_24190.
5. L-Ribulose 5-phosphate <=> D-Xylulose 5-phosphate (R05850, EC 5.1.3.4). Catalysed by L-ribulose-5-phosphate 4-epimerase: araD (LI86_22455), araD (LI86_24185).

Reaction sequence 8:
1. D-Galacturonate <=> D-Tagaturonate (R01983, EC 5.3.1.12). Catalysed by glucuronate isomerase: LI86_03150.
2. D-Tagaturonate <=> D-Altronate. D-Altronate + NAD+ <=> D-Tagaturonate + NADH + H+ (R02555, EC 1.1.1.58). Catalysed by tagaturonate reductase: LI86_13310, LI86_23070.
3. D-Altronate <=> 2-Dehydro-3-deoxy-D-gluconate. D-Altronate <=> 2-Dehydro-3-deoxy-D-gluconate + H2O (R01540, EC 4.2.1.7). Catalysed by altronate hydrolase: LI86_03155.
4. 2-Dehydro-3-deoxy-D-gluconate <=> 2-Dehydro-3-deoxy-6-phospho-D-gluconate. ATP + 2-Dehydro-3-deoxy-D-gluconate <=> ADP + 2-Dehydro-3-deoxy-6-phospho-D-gluconate (R01541, EC 2.7.1.45). Catalysed by 2-dehydro-3-deoxygluconokinase: LI86_01010, LI86_01220.
5. 2-Dehydro-3-deoxy-6-phospho-D-gluconate <=> Pyruvate + D-Glyceraldehyde 3-phosphate. 2-Dehydro-3-deoxy-6-phospho-D-gluconate <=> D-Glyceraldehyde 3-phosphate + Pyruvate (R05605, EC 4.1.2.14). Catalysed by 2-dehydro-3-deoxyphosphogluconate aldolase / (4S)-4-hydroxy-2-oxoglutarate aldolase: LI86_09435.

Reaction sequence 9:
1. Sulfate <=> Adenylyl sulfate. ATP + Sulfate <=> Diphosphate + Adenylyl sulfate (R00529, EC 2.7.7.4). Catalysed by sulfate adenylyltransferase subunit 1: cysN (LI86_05530); sulfate adenylyltransferase subunit 2: LI86_05525.
2. Adenylyl sulfate <=> 3'-Phosphoadenylyl sulfate. ATP + Adenylyl sulfate <=> ADP + 3'-Phosphoadenylyl sulfate (R00509, EC 2.7.1.25). Catalysed by adenylylsulfate kinase: LI86_05535.
3. 3'-Phosphoadenylyl sulfate <=> Sulfite. Thioredoxin + 3'-Phosphoadenylyl sulfate <=> Thioredoxin disulfide + Sulfite + Adenosine 3',5'-bisphosphate (R02021, EC 1.8.4.8). Catalysed by phosphoadenosine phosphosulfate reductase: LI86_05510.
4. Sulfite <=> Hydrogen sulfide. Hydrogen sulfide + 3 NADP+ + 3 H2O <=> Sulfite + 3 NADPH + 3 H+ (R00858, EC 1.8.1.2). Catalysed by sulfite reductase (NADPH) flavoprotein alpha-component: cysJ (LI86_05500); sulfite reductase (NADPH) hemoprotein beta-component: LI86_05505.

Reaction sequence 10:
1. Catechol <=> cis,cis-Muconate. Catechol + Oxygen <=> cis,cis-Muconate (R00817, EC 1.13.11.1). Catalysed by catechol 1,2-dioxygenase: LI86_12030.
2. cis,cis-Muconate <=> (S)-5-Oxo-2,5-dihydrofuran-2-acetate (R06989, EC 5.5.1.1). Catalysed by muconate cycloisomerase: LI86_12020.
3. (S)-5-Oxo-2,5-dihydrofuran-2-acetate <=> 2-Oxo-2,3-dihydrofuran-5-acetate (R06990, EC 5.3.3.4). Catalysed by muconolactone D-isomerase: LI86_12025.
4. 2-Oxo-2,3-dihydrofuran-5-acetate <=> 3-Oxoadipate. 2-Oxo-2,3-dihydrofuran-5-acetate + H2O <=> 3-Oxoadipate (R02991, EC 3.1.1.24). Catalysed by 3-oxoadipate enol-lactonase: LI86_13885.

Reaction sequence 11:
1. Nitrate <=> Nitrite. Nitrite + Acceptor + H2O <=> Nitrate + Reduced acceptor (R00798, EC 1.7.99.-). Catalysed by nitrate reductase / nitrite oxidoreductase, alpha subunit: narZ (LI86_10255), narZ (LI86_11995); nitrate reductase / nitrite oxidoreductase, beta subunit: narH (LI86_10260), narH (LI86_11990); assimilatory nitrate reductase catalytic subunit: LI86_10225; nitrate reductase gamma subunit: narI (LI86_10270), narI (LI86_11980).
2. Nitrite <=> Ammonia. Ammonia + 3 NAD+ + 2 H2O <=> Nitrite + 3 NADH + 3 H+ (R00787, EC 1.7.1.15, 1.7.1.4). Catalysed by nitrite reductase [NAD(P)H]: LI86_10220; nitrite reductase (NADH) large subunit: LI86_01865; nitrite reductase (NADH) small subunit: nirD (LI86_01860). Alternatively: Ammonia + 3 NADP+ + 2 H2O <=> Nitrite + 3 NADPH + 3 H+ (R00789, EC 1.7.1.4). Catalysed by nitrite reductase [NAD(P)H]: LI86_10220.

Reaction sequence 12:
1. Acetyl-CoA <=> Acetyl phosphate. Acetyl-CoA + Orthophosphate <=> CoA + Acetyl phosphate (R00230, EC 2.3.1.8). Catalysed by phosphate acetyltransferase: LI86_07635.
2. Acetyl phosphate <=> Acetate. ATP + Acetate <=> ADP + Acetyl phosphate (R00315, EC 2.7.2.1). Catalysed by acetate kinase: LI86_07640.

Reaction sequence 13:
1. Phosphoenolpyruvate + CO2 <=> Oxaloacetate. Orthophosphate + Oxaloacetate <=> H2O + Phosphoenolpyruvate + CO2 (R00345, EC 4.1.1.31). Catalysed by phosphoenolpyruvate carboxylase: LI86_26060.
2. Oxaloacetate <=> (S)-Malate. (S)-Malate + NAD+ <=> Oxaloacetate + NADH + H+ (R00342, EC 1.1.1.37). Catalysed by malate dehydrogenase: LI86_02540.

Reaction sequence 14 (genes listed for only part of it):
1. Acetyl-CoA <=> Pyruvate. 2 Reduced ferredoxin + Acetyl-CoA + CO2 + 2 H+ <=> 2 Oxidized ferredoxin + Pyruvate + CoA (R01196, EC 1.2.7.1). Catalysed by pyruvate-ferredoxin/flavodoxin oxidoreductase: LI86_14350. Alternatively: Pyruvate + CoA + Oxidized flavodoxin <=> Acetyl-CoA + CO2 + Reduced flavodoxin (R10866, EC 1.2.8.1). Catalysed by pyruvate-ferredoxin/flavodoxin oxidoreductase: LI86_14350.
2. Pyruvate <=> Phosphoenolpyruvate. ATP + Pyruvate + H2O <=> AMP + Phosphoenolpyruvate + Orthophosphate (R00199, EC 2.7.9.2). Catalysed by pyruvate, water dikinase: LI86_10550.
3. Phosphoenolpyruvate <=> Oxaloacetate. Reaction R00345 (LI86_26060), as in step 1 of reaction sequence 13.
4. Oxaloacetate <=> (S)-Malate. Reaction R00342 (LI86_02540), as in step 2 of reaction sequence 13.
5. (S)-Malate <=> Fumarate. (S)-Malate <=> Fumarate + H2O (R01082, EC 4.2.1.2). Catalysed by fumarate hydratase D: LI86_10720; fumarate hydratase, class I: LI86_13870, LI86_14035; fumarate hydratase, class II: fumC (LI86_14030).
6. Fumarate <=> Succinate. Quinone + Succinate <=> Hydroquinone + Fumarate (R02164, EC 1.3.5.1). Catalysed by succinate dehydrogenase flavoprotein subunit: sdhA (LI86_18420); succinate dehydrogenase iron-sulfur subunit: sdhB (LI86_18415); succinate dehydrogenase cytochrome b subunit: sdhC (LI86_18430); succinate dehydrogenase membrane anchor subunit: sdhD (LI86_18425); succinate dehydrogenase flavoprotein subunit: LI86_24385; succinate dehydrogenase iron-sulfur subunit: LI86_24390; succinate dehydrogenase subunit C: LI86_24395; succinate dehydrogenase subunit D: LI86_24400.
7. Succinate <=> Succinyl-CoA. ATP + Succinate + CoA <=> ADP + Orthophosphate + Succinyl-CoA (R00405, EC 6.2.1.5). Catalysed by succinyl-CoA synthetase alpha subunit: LI86_18395; succinyl-CoA synthetase beta subunit: sucC (LI86_18400).
8. Succinyl-CoA <=> 2-Oxoglutarate. Reaction R01197. No gene is listed for this step.
9. 2-Oxoglutarate <=> Isocitrate. Isocitrate + NADP+ <=> 2-Oxoglutarate + CO2 + NADPH + H+ (R00267, EC 1.1.1.42). Catalysed by isocitrate dehydrogenase: LI86_16375.
10. Isocitrate <=> cis-Aconitate. Isocitrate <=> cis-Aconitate + H2O (R01900, EC 4.2.1.3). Catalysed by aconitate hydratase: LI86_15610; aconitate hydratase 2 / 2-methylisocitrate dehydratase: LI86_22105.
11. cis-Aconitate <=> Citrate. Citrate <=> cis-Aconitate + H2O (R01325, EC 4.2.1.3). Catalysed by aconitate hydratase: LI86_15610; aconitate hydratase 2 / 2-methylisocitrate dehydratase: LI86_22105.
12. Citrate <=> (3S)-Citryl-CoA. Reaction R01322. No gene is listed for this step.
13. (3S)-Citryl-CoA <=> Oxaloacetate + Acetyl-CoA. Reaction R00354. No gene is listed for this step.

Reaction sequence 15 (genes listed for only part of it):
1. CO2 + D-Ribulose 1,5-bisphosphate <=> 3-Phospho-D-glycerate. Reaction R00024. No gene is listed for this step.
2. 3-Phospho-D-glycerate <=> 3-Phospho-D-glyceroyl phosphate. ATP + 3-Phospho-D-glycerate <=> ADP + 3-Phospho-D-glyceroyl phosphate (R01512, EC 2.7.2.3). Catalysed by phosphoglycerate kinase: LI86_04320.
3. 3-Phospho-D-glyceroyl phosphate <=> D-Glyceraldehyde 3-phosphate. D-Glyceraldehyde 3-phosphate + Orthophosphate + NAD+ <=> 3-Phospho-D-glyceroyl phosphate + NADH + H+ (R01061, EC 1.2.1.12). Catalysed by glyceraldehyde 3-phosphate dehydrogenase (phosphorylating): LI86_12930, LI86_14105, LI86_16085.
4. D-Glyceraldehyde 3-phosphate <=> Glycerone phosphate (R01015, EC 5.3.1.1). Catalysed by triosephosphate isomerase (TIM): LI86_00540.
5. D-Glyceraldehyde 3-phosphate + Glycerone phosphate <=> D-Fructose 1,6-bisphosphate. D-Fructose 1,6-bisphosphate <=> Glycerone phosphate + D-Glyceraldehyde 3-phosphate (R01068, EC 4.1.2.13). Catalysed by fructose-bisphosphate aldolase, class II: LI86_04325, LI86_20870, LI86_26315; fructose-bisphosphate aldolase, class I: LI86_08360.
6. D-Fructose 1,6-bisphosphate <=> D-Fructose 6-phosphate. D-Fructose 1,6-bisphosphate + H2O <=> D-Fructose 6-phosphate + Orthophosphate (R00762, EC 3.1.3.11). Catalysed by fructose-1,6-bisphosphatase II: LI86_00560; fructose-1,6-bisphosphatase I: LI86_24025.
7. D-Fructose 6-phosphate + D-Glyceraldehyde 3-phosphate <=> D-Erythrose 4-phosphate + D-Xylulose 5-phosphate. Reaction R01067 (LI86_04310, LI86_07040, LI86_17940, LI86_17945, LI86_19105, LI86_19110), as in step 8 of reaction sequence 1.
8. D-Erythrose 4-phosphate + Glycerone phosphate <=> Sedoheptulose 1,7-bisphosphate. Sedoheptulose 1,7-bisphosphate <=> Glycerone phosphate + D-Erythrose 4-phosphate (R01829, EC 4.1.2.13). Catalysed by fructose-bisphosphate aldolase, class II: LI86_04325, LI86_20870, LI86_26315; fructose-bisphosphate aldolase, class I: LI86_08360.
9. From the product of step 7: D-Erythrose 4-phosphate + D-Fructose 6-phosphate <=> Sedoheptulose 7-phosphate + D-Glyceraldehyde 3-phosphate. Reaction R08575 (LI86_07045, LI86_22735), as in step 7 of reaction sequence 1.
10. From the product of step 8: Sedoheptulose 1,7-bisphosphate <=> Sedoheptulose 7-phosphate. Reaction R01845. No gene is listed for this step.
11. Sedoheptulose 7-phosphate + D-Glyceraldehyde 3-phosphate <=> D-Ribose 5-phosphate + D-Xylulose 5-phosphate. Reaction R01641 (LI86_04310, LI86_07040, LI86_17940, LI86_17945, LI86_19105, LI86_19110), as in step 6 of reaction sequence 1.
12. D-Ribose 5-phosphate <=> D-Ribulose 5-phosphate. Reaction R01056 (LI86_04355), as in step 5 of reaction sequence 1.
13. From the product of step 11: D-Xylulose 5-phosphate <=> D-Ribulose 5-phosphate. Reaction R01529 (LI86_01840), as in step 4 of reaction sequence 1.
14. D-Ribulose 5-phosphate <=> D-Ribulose 1,5-bisphosphate. Reaction R01523. No gene is listed for this step.

Reaction sequence 16 (genes listed for only part of it):
1. L-Lysine <=> 5-Aminopentanamide. Reaction R00449. No gene is listed for this step.
2. 5-Aminopentanamide <=> 5-Aminopentanoate. Reaction R02273. No gene is listed for this step.
3. 5-Aminopentanoate <=> 5-Oxopentanoate. Reaction R02274 (LI86_21405), as in step 4 of reaction sequence 5.
4. 5-Oxopentanoate <=> Glutarate. Reaction R02401 (gabD, LI86_23250), as in step 5 of reaction sequence 5.
5. Glutarate + 2-Oxoglutarate <=> (S)-2-Hydroxyglutarate + Succinate. Reaction R12216 (LI86_21390), as in step 6 of reaction sequence 5.
6. (S)-2-Hydroxyglutarate <=> 2-Oxoglutarate. Reaction R12217 (LI86_21395), as in step 7 of reaction sequence 5.
7. From the product of step 4: Glutarate <=> Glutaryl-CoA. Reaction R13035. No gene is listed for this step.
8. Glutaryl-CoA <=> Crotonoyl-CoA. Reaction R02488. No gene is listed for this step.
9. Crotonoyl-CoA <=> (S)-3-Hydroxybutanoyl-CoA. (S)-3-Hydroxybutanoyl-CoA <=> Crotonoyl-CoA + H2O (R03026, EC 4.2.1.17). Catalysed by enoyl-CoA hydratase: LI86_14255; 3-hydroxyacyl-CoA dehydrogenase / enoyl-CoA hydratase / 3-hydroxybutyryl-CoA epimerase: fadJ; 3-hydroxyacyl-CoA dehydrogenase / enoyl-CoA hydratase / 3-hydroxybutyryl-CoA epimerase / enoyl-CoA isomerase: fadB.
10. (S)-3-Hydroxybutanoyl-CoA <=> Acetoacetyl-CoA. (S)-3-Hydroxybutanoyl-CoA + NAD+ <=> Acetoacetyl-CoA + NADH + H+ (R01975, EC 1.1.1.35). Catalysed by 3-hydroxyacyl-CoA dehydrogenase / enoyl-CoA hydratase / 3-hydroxybutyryl-CoA epimerase: fadJ; 3-hydroxyacyl-CoA dehydrogenase / enoyl-CoA hydratase / 3-hydroxybutyryl-CoA epimerase / enoyl-CoA isomerase: fadB.
11. Acetoacetyl-CoA <=> Acetyl-CoA. 2 Acetyl-CoA <=> CoA + Acetoacetyl-CoA (R00238, EC 2.3.1.16, 2.3.1.9). Catalysed by acetyl-CoA C-acetyltransferase: LI86_04775, LI86_11100, LI86_13015; acetyl-CoA acyltransferase: fadI, fadA.

Reaction sequence 17 (genes listed for only part of it):
1. Glycine <=> L-Serine. 5,10-Methylenetetrahydrofolate + Glycine + H2O <=> Tetrahydrofolate + L-Serine (R00945, EC 2.1.2.1). Catalysed by glycine hydroxymethyltransferase: LI86_06665.
2. L-Serine <=> Hydroxypyruvate. Reaction R00588. No gene is listed for this step.
3. Hydroxypyruvate <=> D-Glycerate. D-Glycerate + NAD+ <=> Hydroxypyruvate + NADH + H+ (R01388, EC 1.1.1.81). Catalysed by glyoxylate/hydroxypyruvate/2-ketogluconate reductase: LI86_01000; glyoxylate/hydroxypyruvate reductase: LI86_06235, ghrA (LI86_16795).
4. D-Glycerate <=> 2-Phospho-D-glycerate. D-Glycerate + ATP <=> 2-Phospho-D-glycerate + ADP (R08572, EC 2.7.1.165). Catalysed by glycerate 2-kinase: LI86_03060, LI86_05440, LI86_13035; glycerate 2-kinase: LI86_15715.
5. 2-Phospho-D-glycerate <=> Phosphoenolpyruvate. 2-Phospho-D-glycerate <=> Phosphoenolpyruvate + H2O (R00658, EC 4.2.1.11). Catalysed by enolase 1/2/3: eno (LI86_05470).
6. Phosphoenolpyruvate <=> Oxaloacetate. Reaction R00345 (LI86_26060), as in step 1 of reaction sequence 13.
7. Oxaloacetate <=> (S)-Malate. Reaction R00342 (LI86_02540), as in step 2 of reaction sequence 13.

The pathway described above: Microbial metabolism in diverse environments - Klebsiella pneumoniae 34618
KEGG pathway kpnu01120
Class: Pathway map
